Organism: Saccharomyces cerevisiae
Category: Metabolic

Summary:
The biosynthesis of cardiolipin (CL) begins in the endoplasmic reticulum. Glycerone phosphate interacts with an NADPH resulting in the release of NADP and glycerol 3-phosphate. Glycerol 3-phosphate reacts with glycerol-3-phosphate O-acyltransferase resulting in the release of 1-acyl-sn-glycerol 3-phosphate (lysophosphatidic acid or LysoPA). The resulting compound reacts with an acyl-CoA via lysophosphatidate acyltransferase, resulting in the release of a phosphatidic acid (PA or 1,2-diacyl-sn-glycerol 3-phosphate). Phosphatidic acid is transported to the mitochondrial outer membrane. Once in, it gets transported into the mitochondrial inner membrane. The phosphatidic acid reacts with cytidine triphosphate through a phosphatidate cytidyltransferase resulting in the release of a CDP-diacylglycerol (CDP-DG). The resulting compound reacts with a glycerol 3-phosphate through a CDP-diacylglycerol-glycerol-3-phosphate 3-phosphatidyltransferase resulting in the release of cytidine monophosphate and phosphatidylglycerophosphate (PGP). PGP reacts with phosphatidylglycerophosphatase GEP4 resulting in the release of phosphatidylglycerol (PG). PG reacts with a CDP-DG through a cardiolipin synthase resulting in the release of CL and cytidine monophosphate. Cardiolipin remodelling begins with the removal of an acyl chain to form 1-monolysocardiolipin (1-MLCL) via the lipase Cld1p. This is followed by the enzyme Taz1p transferring an acyl chain from a phospholipid (e.g. phosphatidylcholine) to reform cardiolipin.

Proteins:
Glycerol-3-phosphate O-acyltransferase 2 (GPT2, P36148); Glycerol-3-phosphate O-acyltransferase 1 (SCT1, P32784); acyl-CoA:lyso-phospholipid acyltransferase (ALE1, Q08548); Probable 1-acyl-sn-glycerol-3-phosphate acyltransferase (SLC1, P33333); Lipase 4 (TGL4, P36165); Lysophosphatidic acid:oleoyl-CoA acyltransferase 1 (LOA1, Q06508); Lipase 5 (TGL5, Q12043); CDP-diacylglycerol--glycerol-3-phosphate 3-phosphatidyltransferase (PGS1, P25578); Phosphatidate cytidylyltransferase, mitochondrial (TAM41, P53230); Phosphatidylglycerophosphatase GEP4, mitochondrial (GEP4, P38812); Protein UPS1, mitochondrial (UPS1, Q05776); Mitochondrial distribution and morphology protein 34 (MDM34, P53083); Phosphatidate cytidylyltransferase (CDS1, P38221); Mitochondrial distribution and morphology protein 35 (MDM35, O60200); Maintenance of mitochondrial morphology protein 1 (MMM1, P41800); Mitochondrial distribution and morphology protein 10 (MDM10, P18409); Mitochondrial distribution and morphology protein 12 (MDM12, Q92328); Cardiolipin synthase (CMP-forming) (CRD1, Q07560); lipase Cldp1 (CENPK1137D_3078, N1P9W4); transacylase Taz1p (CENPK1137D_1833, N1NWI7)

Metabolites:
(2E)-Hexadecenoyl-CoA; 1-MLCL(0:0/16:0/16:0/16:0); 1-palmitoylglycerol 3-phosphate; 2-MLCL(16:0/16:0/16:0/0:0); CDP-DG(12:0/16:0); CDP-DG(16:0/16:0); CL(12:0/16:0/22:1(9Z)/22:1(11Z)); Coenzyme A; Cytidine monophosphate; Cytidine triphosphate; Glycerol 3-phosphate; Glycerone phosphate; Hydrogen Ion; NADP; NADPH; PA(12:0/16:0); PG(16:0/16:0); PGP(16:0/16:0); Palmityl-CoA; Phosphate; Pyrophosphate; Water

Reactions and transport:
1. Hydrogen Ion + Glycerone phosphate + NADPH => NADP + Glycerol 3-phosphate
2. (2E)-Hexadecenoyl-CoA + Glycerol 3-phosphate => Coenzyme A + 1-palmitoylglycerol 3-phosphate; enzyme: Glycerol-3-phosphate O-acyltransferase (GPT2, SCT1)
3. Palmityl-CoA + 1-palmitoylglycerol 3-phosphate => Coenzyme A + PA(12:0/16:0); enzyme: oleoyl-CoA: lysophosphatidate acyltransferase (LOA1, ALE1, TGL4, SLC1, TGL5)
4. Transport: PA(12:0/16:0) [Mitochondrial Outer Membrane] => PA(12:0/16:0) [Inner Membrane]; transporter: Ups1/Mdm35p heterodimer (UPS1, MDM35)
5. Transport: PA(12:0/16:0) [Endoplasmic Reticulum] => PA(12:0/16:0) [Mitochondrial Outer Membrane]; transporter: ERMES COMPLEX (MMM1, MDM12, MDM10, MDM34)
6. PA(12:0/16:0) + Cytidine triphosphate + Hydrogen Ion => CDP-DG(12:0/16:0) + Pyrophosphate; enzyme: Phosphatidate cytidylyltransferase (CDS1, TAM41); EC 2.7.7.41
7. CDP-DG(12:0/16:0) + Glycerol 3-phosphate => Cytidine monophosphate + PGP(16:0/16:0) + Hydrogen Ion; enzyme: CDP-diacylglycerol--glycerol-3-phosphate 3-phosphatidyltransferase (PGS1); EC 2.7.8.5
8. Water + PGP(16:0/16:0) => PG(16:0/16:0) + Phosphate; enzyme: Phosphatidylglycerophosphatase GEP4, mitochondrial (GEP4); EC 3.1.3.27
9. PG(16:0/16:0) + CDP-DG(16:0/16:0) => Cytidine monophosphate + Hydrogen Ion + CL(12:0/16:0/22:1(9Z)/22:1(11Z)); enzyme: Cardiolipin synthase (CMP-forming) (CRD1); EC 2.7.8.41
10. CL(12:0/16:0/22:1(9Z)/22:1(11Z)) => CL(12:0/16:0/22:1(9Z)/22:1(11Z)) (the change is not specified)
11. CL(12:0/16:0/22:1(9Z)/22:1(11Z)) => 1-MLCL(0:0/16:0/16:0/16:0); enzyme: lipase Cldp1 (CENPK1137D_3078)
12. 1-MLCL(0:0/16:0/16:0/16:0) => 2-MLCL(16:0/16:0/16:0/0:0)
13. 2-MLCL(16:0/16:0/16:0/0:0) => 2-MLCL(16:0/16:0/16:0/0:0) (the change is not specified)
14. 2-MLCL(16:0/16:0/16:0/0:0) => CL(12:0/16:0/22:1(9Z)/22:1(11Z)); enzyme: transacylase Taz1p (CENPK1137D_1833)

Pathway: Cardiolipin Biosynthesis CL(12:0/16:0/22:1(9Z)/22:1(11Z)) (SMP0006488, PW007286)